output_orthofinder_from_IAI1 (PaulineGHG/aucomana): glycolate and glyoxylate degradation I
Organism: an organism or community that the file does not name
4 reactions and 6 genes.

1. glycerate kinase II (GKI-RXN)
   D-glycerate + ATP → H+ + 2-phospho-D-glycerate + ADP  (cytosol)
   Genes: (CP000802_1_3313) or (CP000802_1_0587)

2. glycolate oxidase (GLYCOLATEDEHYDRO-RXN)
   an oxidized unknown electron carrier + glycolate → a reduced unknown two electron carrier + glyoxylate  (cytosol)
   Genes: (CP000802_1_3150) or (CP000802_1_3148)

3. glyoxylate carboligase (GLYOCARBOLIG-RXN)
   H+ + 2 glyoxylate → CO2 + tartronate semialdehyde  (cytosol)
   Genes: CP000802_1_0581

4. tartronate semialdehyde reductase (RXN0-5289)
   D-glycerate + NAD+ ⇌ H+ + tartronate semialdehyde + NADH  (cytosol)
   Genes: CP000802_1_3314

Genes: CP000802_1_3313, CP000802_1_0587, CP000802_1_3150, CP000802_1_3148, CP000802_1_0581, CP000802_1_3314